One subsystem of Result_A_niger_iMA871 (ankueken/SCC), a genome-scale metabolic model of an organism or community that the file does not name: 3 reactions and 1 gene.

- Cerebrin 2(comp. A) + UDP-galactose → Galactosylceramide(Comp. A) + UDP. 2-hydroxyacylsphingosine 1-beta-galactosyltransferase, encoded by g45922.
- 0.5 Galactosylceramide(Comp. A) + 0.5 Galactosylceramide(Comp. B) → Galactosylceramide. Artifical reaction, no gene assigned.
- Cerebrin 2(comp. B) + UDP-galactose → Galactosylceramide(Comp. B) + UDP. 2-hydroxyacylsphingosine 1-beta-galactosyltransferase, encoded by g45922.

Subsystem: Biosynthesis of Galactocerebroside